Cardiolipin Biosynthesis CL(20:2(11Z,14Z)/20:4(5Z,8Z,11Z,14Z)/18:2(9Z,12Z)/20:4(5Z,8Z,11Z,14Z)) (SMP0335770, PW341505)

Organism: Mus musculus
Category: Metabolite Pathway / Metabolic
Propagated by homology from PW251952

Summary:
Cardiolipin (CL) is an important component of the inner mitochondrial membrane where it constitutes about 20% of the total lipid composition. It is essential for the optimal function of numerous enzymes that are involved in mitochondrial energy metabolism (Wikipedia). Cardiolipin biosynthesis occurs mainly in the mitochondria, but there also exists an alternative synthesis route for CDP-diacylglycerol that takes place in the endoplasmic reticulum. This second route may supplement this pathway. All membrane-localized enzymes are coloured dark green in the image. First, dihydroxyacetone phosphate (or glycerone phosphate) from glycolysis is used by the cytosolic enzyme glycerol-3-phosphate dehydrogenase [NAD(+)] to synthesize sn-glycerol 3-phosphate. Second, the mitochondrial outer membrane enzyme glycerol-3-phosphate acyltransferase esterifies an acyl-group to the sn-1 position of sn-glycerol 3-phosphate to form 1-acyl-sn-glycerol 3-phosphate (lysophosphatidic acid or LPA). Third, the enzyme 1-acyl-sn-glycerol-3-phosphate acyltransferase converts LPA into phosphatidic acid (PA or 1,2-diacyl-sn-glycerol 3-phosphate) by esterifying an acyl-group to the sn-2 position of the glycerol backbone. PA is then transferred to the inner mitochondrial membrane to continue cardiolipin synthesis. Fourth, magnesium-dependent phosphatidate cytidylyltransferase catalyzes the conversion of PA into CDP-diacylglycerol. Fifth, CDP-diacylglycerol--glycerol-3-phosphate 3-phosphatidyltransferase synthesizes phosphatidylglycerophosphate (PGP). Sixth, phosphatidylglycerophosphatase and protein-tyrosine phosphatase dephosphorylates PGP to form phosphatidylglycerol (PG). Last, cardiolipin synthase catalyzes the synthesis of cardiolipin by transferring a phosphatidyl group from a second CDP-diacylglycerol to PG. It requires a divalent metal cation cofactor.

Reactions among these elements:
1. Dihydroxyacetone phosphate + NADH => Glycerol 3-phosphate + NAD; catalyst: Glycerol-3-phosphate dehydrogenase [NAD(+)], cytoplasmic (Gpd1)
2. Eicosadienoyl-CoA + Glycerol 3-phosphate => Coenzyme A + LysoPA(20:2(11Z,14Z)/0:0); catalyst: Glycerol-3-phosphate acyltransferase (Gpam)
3. LysoPA(20:2(11Z,14Z)/0:0) + Arachidonyl-CoA => Coenzyme A + PA(20:2(11Z,14Z)/20:4(5Z,8Z,11Z,14Z)); catalyst: 1-Acyl-sn-glycerol-3-phosphate acyltransferase epsilon

Proteins:
Glycerol-3-phosphate dehydrogenase [NAD(+)], cytoplasmic (Gpd1, P13707); Glycerol-3-phosphate dehydrogenase [NAD(+)], cytoplasmic (Gpd1, Q5DTS5); 1-Acyl-sn-glycerol-3-phosphate acyltransferase epsilon (Agpat5, Q9D1E8); 1-acyl-sn-glycerol-3-phosphate acyltransferase epsilon (Agpat5, Q8CGN6); Phosphatidate cytidylyltransferase 2 (Cds2, Q99L43); Phosphatidate cytidylyltransferase 2 (Cds2, Q6NSU1); CDP-diacylglycerol--glycerol-3-phosphate 3-phosphatidyltransferase, mitochondrial (Pgs1, Q8BHF7); CDP-diacylglycerol--glycerol-3-phosphate 3-phosphatidyltransferase, mitochondrial (Pgs1, Q8R4R7); Phosphatidylglycerophosphatase and protein-tyrosine phosphatase 1 (Ptpmt1, Q66GT5); Phosphatidylglycerophosphatase and protein-tyrosine phosphatase 1 (Ptpmt1, Q9D622); Glycerol-3-phosphate acyltransferase; Cardiolipin synthase

Genes in the diagram:
Gpam, Crls1

Metabolites:
Arachidonyl-CoA; CDP-DG(18:2(9Z,12Z)/20:4(5Z,8Z,11Z,14Z)); Coenzyme A; Cytidine monophosphate; Cytidine triphosphate; Dihydroxyacetone phosphate; Eicosadienoyl-CoA; Glycerol 3-phosphate; Hydrogen Ion; LysoPA(20:2(11Z,14Z)/0:0); NAD; NADH; PA(20:2(11Z,14Z)/20:4(5Z,8Z,11Z,14Z)); PG(16:0/16:0); Phosphate; Pyrophosphate; Water

References:
PMID 3027100, PMID 3755721, PMID 3015943, PMID 1721057, PMID 16682971, PMID 16141072